Fatty acid metabolism in Chlamydomonas reinhardtii
Subsystem of iCre1355_hetero (FarukEfe/McMasterU-iGEM-2025-Modelling), a genome-scale metabolic model of Chlamydomonas reinhardtii. It holds 46 reactions and 25 genes.

reaction | equation | compartment | EC | gene rule | PMID
long-chain-fatty-acid-[acyl-carrier-protein] ligase (18:1(9Z)) | ATP + octadecenoate (18:1(9Z)) + acyl carrier protein → AMP + Diphosphate + cis-octadec-9-enoyl-[acyl-carrier protein] ((9Z)-n-C18:1) + H+ | chloroplast | - | Cre13.g577100.t1.2 and Cre06.g299800.t1.2 | -
long-chain-fatty-acid-[acyl-carrier-protein] ligase (14:0) | ATP + tetradecanoate (n-C14:0) + acyl carrier protein → AMP + Diphosphate + Myristoyl-ACP (n-C14:0ACP) + H+ | chloroplast | 6.2.1.20 | Cre13.g577100.t1.2 and Cre06.g299800.t1.2 | -
long-chain-fatty-acid-[acyl-carrier-protein] ligase (16:0) | ATP + Hexadecanoate (n-C16:0) + acyl carrier protein → AMP + Diphosphate + Palmitoyl-ACP (n-C16:0ACP) + H+ | chloroplast | 6.2.1.20 | Cre13.g577100.t1.2 and Cre06.g299800.t1.2 | -
long-chain-fatty-acid-[acyl-carrier-protein] ligase (16:1(9Z)) | ATP + Hexadecenoate (16:1(9Z)) + acyl carrier protein → AMP + Diphosphate + cis-hexadec-9-enoyl-[acyl-carrier protein] ((9Z)-n-C16:1) + H+ | chloroplast | - | Cre13.g577100.t1.2 and Cre06.g299800.t1.2 | -
long-chain-fatty-acid-[acyl-carrier-protein] ligase (18:1(11Z)) | ATP + octadecenoate (18:1(11Z)) + acyl carrier protein → AMP + Diphosphate + cis-octadec-11-enoyl-[acyl-carrier protein] ((11Z)-n-C18:1) + H+ | chloroplast | - | Cre13.g577100.t1.2 and Cre06.g299800.t1.2 | -
long-chain-fatty-acid-[acyl-carrier-protein] ligase (18:0) | ATP + octadecanoate (n-C18:0) + acyl carrier protein → AMP + Diphosphate + Octadecanoyl-ACP (n-C18:0ACP) + H+ | chloroplast | 6.2.1.20 | Cre13.g577100.t1.2 and Cre06.g299800.t1.2 | -
Palmitoyl-CoA:oxygen 2-oxidoreductase | Palmitoyl-CoA (n-C16:0CoA) + FAD → trans-Hexadec-2-enoyl-CoA + FADH2 | glyoxysome | 1.3.3.6, 1.3.8.7, 1.3.8.8 | Cre16.g687350.t1.2 or Cre16.g689050.t1.1 or Cre16.g695100.t1.1 or Cre05.g232002.t1.1 or Cre05.g232002.t2.1 or Cre11.g467350.t1.2 or Cre16.g675850.t1.2 | -
(S)-3-Hydroxyhexadecanoyl-CoA hydro-lyase | trans-Hexadec-2-enoyl-CoA + H2O ⇌ (S)-3-Hydroxyhexadecanoyl-CoA | glyoxysome | 4.2.1.17, 4.2.1.74 | Cre06.g308100.t1.2 | -
(S)-3-Hydroxyhexadecanoyl-CoA:NAD oxidoreductase | (S)-3-Hydroxyhexadecanoyl-CoA + NAD+ ⇌ 3-Oxohexadecanoyl-CoA + NADH + H+ | glyoxysome | 1.1.1.211, 1.1.1.35 | Cre16.g695050.t1.2 or Cre06.g308100.t1.2 | -
myristoyl-CoA:acetylCoA C-myristoyltransferase | CoA + 3-Oxohexadecanoyl-CoA ⇌ Tetradecanoyl-CoA (n-C14:0CoA) + Acetyl-CoA | glyoxysome | - | Cre17.g723650.t1.2 | -
Acetyl-CoA:acetyl-CoA C-acetyltransferase | CoA + Acetoacetyl-CoA ⇌ 2 Acetyl-CoA | glyoxysome | - | Cre02.g146050.t1.2 | -
butanoyl-CoA:acetyl-CoA C-butanoyltransferase | CoA + 3-Oxohexanoyl-CoA ⇌ Acetyl-CoA + Butanoyl-CoA | glyoxysome | 2.3.1.16, 2.3.1.9 | Cre17.g723650.t1.2 or Cre02.g146050.t1.2 | -
Hexanoyl-CoA:acetyl-CoA C-acyltransferase | CoA + 3-Oxooctanoyl-CoA ⇌ Hexanoyl-CoA (n-C6:0CoA) + Acetyl-CoA | glyoxysome | 2.3.1.9 | Cre17.g723650.t1.2 | -
Octanoyl-CoA:acetyl-CoA C-acyltransferase | CoA + 3-Oxodecanoyl-CoA ⇌ Octanoyl-CoA (n-C8:0CoA) + Acetyl-CoA | glyoxysome | - | Cre17.g723650.t1.2 | -
Decanoyl-CoA:acetyl-CoA C-acyltransferase | CoA + 3-Oxododecanoyl-CoA ⇌ Decanoyl-CoA (n-C10:0CoA) + Acetyl-CoA | glyoxysome | - | Cre17.g723650.t1.2 | -
Lauroyl-CoA:acetyl-CoA C-acyltransferase | CoA + 3-Oxotetradecanoyl-CoA ⇌ Dodecanoyl-CoA (n-C12:0CoA) + Acetyl-CoA | glyoxysome | - | Cre17.g723650.t1.2 | -
Lauroyl-CoA:(acceptor) 2,3-oxidoreductase | Dodecanoyl-CoA (n-C12:0CoA) + FAD → trans-Dodec-2-enoyl-CoA + FADH2 | glyoxysome | 1.3.3.6, 1.3.8.7, 1.3.8.8 | Cre16.g687350.t1.2 or Cre16.g689050.t1.1 or Cre16.g695100.t1.1 or Cre05.g232002.t1.1 or Cre05.g232002.t2.1 or Cre11.g467350.t1.2 or Cre16.g675850.t1.2 | -
(S)-3-Hydroxydodecanoyl-CoA hydro-lyase | trans-Dodec-2-enoyl-CoA + H2O ⇌ (S)-3-Hydroxydodecanoyl-CoA | glyoxysome | 4.2.1.17, 4.2.1.74 | Cre06.g308100.t1.2 | -
(S)-3-hydroxydodecanoyl-CoA:NAD oxidoreductase | (S)-3-Hydroxydodecanoyl-CoA + NAD+ ⇌ 3-Oxododecanoyl-CoA + NADH + H+ | glyoxysome | 1.1.1.211, 1.1.1.35 | Cre16.g695050.t1.2 or Cre06.g308100.t1.2 | -
Decanoyl-CoA:(acceptor) 2,3-oxidoreductase | Decanoyl-CoA (n-C10:0CoA) + FAD → trans-Dec-2-enoyl-CoA + FADH2 | glyoxysome | 1.3.99.3 | Cre16.g687350.t1.2 or Cre16.g689050.t1.1 or Cre16.g695100.t1.1 or Cre05.g232002.t1.1 or Cre05.g232002.t2.1 or Cre11.g467350.t1.2 or Cre16.g675850.t1.2 | -
(S)-Hydroxydecanoyl-CoA hydro-lyase | trans-Dec-2-enoyl-CoA + H2O ⇌ (S)-3-Hydroxydecanoyl-CoA | glyoxysome | 4.2.1.17, 4.2.1.74 | Cre06.g308100.t1.2 | -
(S)-hydroxydecanoyl-CoA:NAD oxidoreductase | (S)-3-Hydroxydecanoyl-CoA + NAD+ ⇌ 3-Oxodecanoyl-CoA + NADH + H+ | glyoxysome | 1.1.1.211, 1.1.1.35 | Cre16.g695050.t1.2 or Cre06.g308100.t1.2 | -
Octanoyl-CoA:oxygen 2-oxidoreductase | Octanoyl-CoA (n-C8:0CoA) + FAD → trans-Oct-2-enoyl-CoA + FADH2 | glyoxysome | 1.3.3.6, 1.3.8.7, 1.3.8.8 | Cre16.g687350.t1.2 or Cre16.g689050.t1.1 or Cre16.g695100.t1.1 or Cre05.g232002.t1.1 or Cre05.g232002.t2.1 or Cre11.g467350.t1.2 or Cre16.g675850.t1.2 | -
(S)-Hydroxyoctanoyl-CoA hydro-lyase | trans-Oct-2-enoyl-CoA + H2O ⇌ (S)-3-Hydroxyoctanoyl-CoA | glyoxysome | 4.2.1.17, 4.2.1.74 | Cre06.g308100.t1.2 | -
(S)-hydroxyoctanoyl-CoA:NAD oxidoreductase | (S)-3-Hydroxyoctanoyl-CoA + NAD+ ⇌ 3-Oxooctanoyl-CoA + NADH + H+ | glyoxysome | 1.1.1.211, 1.1.1.35 | Cre16.g695050.t1.2 or Cre06.g308100.t1.2 | -
Hexanoyl-CoA:(acceptor) 2,3-oxidoreductase | Hexanoyl-CoA (n-C6:0CoA) + FAD → trans-Hex-2-enoyl-CoA + FADH2 | glyoxysome | 1.3.99.3 | Cre16.g687350.t1.2 or Cre16.g689050.t1.1 or Cre16.g695100.t1.1 or Cre05.g232002.t1.1 or Cre05.g232002.t2.1 or Cre11.g467350.t1.2 or Cre16.g675850.t1.2 | -
(S)-Hydroxyhexanoyl-CoA hydro-lyase | trans-Hex-2-enoyl-CoA + H2O ⇌ (S)-3-Hydroxyhexanoyl-CoA | glyoxysome | 4.2.1.17, 4.2.1.74 | Cre06.g308100.t1.2 | -
(S)-hydroxyhexanoyl-CoA:NAD oxidoreductase | (S)-3-Hydroxyhexanoyl-CoA + NAD+ ⇌ 3-Oxohexanoyl-CoA + NADH + H+ | glyoxysome | 1.1.1.211, 1.1.1.35 | Cre16.g695050.t1.2 or Cre06.g308100.t1.2 | -
Butanoyl-CoA:oxygen 2-oxidoreductase | Butanoyl-CoA + FAD → FADH2 + Crotonoyl-CoA | glyoxysome | 1.3.3.6, 1.3.8.1, 1.3.8.7 | Cre16.g687350.t1.2 or Cre16.g689050.t1.1 or Cre16.g695100.t1.1 or Cre05.g232002.t1.1 or Cre05.g232002.t2.1 or Cre11.g467350.t1.2 or Cre16.g675850.t1.2 | -
(S)-3-Hydroxybutanoyl-CoA hydro-lyase | Crotonoyl-CoA + H2O ⇌ (S)-3-Hydroxybutanoyl-CoA | glyoxysome | 4.2.1.150, 4.2.1.17, 4.2.1.55 | Cre06.g308100.t1.2 | -
(S)-3-Hydroxybutanoyl-CoA:NAD oxidoreductase | (S)-3-Hydroxybutanoyl-CoA + NAD+ ⇌ Acetoacetyl-CoA + NADH + H+ | glyoxysome | 1.1.1.35 | Cre16.g695050.t1.2 or Cre06.g308100.t1.2 | -
Tetradecanoyl-CoA:(acceptor) 2,3-oxidoreductase | Tetradecanoyl-CoA (n-C14:0CoA) + FAD → trans-Tetradec-2-enoyl-CoA + FADH2 | glyoxysome | 1.3.3.6, 1.3.8.7, 1.3.8.8 | Cre16.g687350.t1.2 or Cre16.g689050.t1.1 or Cre16.g695100.t1.1 or Cre05.g232002.t1.1 or Cre05.g232002.t2.1 or Cre11.g467350.t1.2 or Cre16.g675850.t1.2 | -
(S)-3-Hydroxytetradecanoyl-CoA hydro-lyase | trans-Tetradec-2-enoyl-CoA + H2O ⇌ (S)-3-Hydroxytetradecanoyl-CoA | glyoxysome | 4.2.1.17, 4.2.1.74 | Cre06.g308100.t1.2 | -
(S)-3-Hydroxytetradecanoyl-CoA:NAD oxidoreductase | (S)-3-Hydroxytetradecanoyl-CoA + NAD+ ⇌ 3-Oxotetradecanoyl-CoA + NADH + H+ | glyoxysome | 1.1.1.211, 1.1.1.35 | Cre16.g695050.t1.2 or Cre06.g308100.t1.2 | -
Coniferonic acid:CoA ligase (AMP-forming) | ATP + coniferonic acid (18:4(5Z,9Z,12Z,15Z)) + CoA → AMP + coniferonyl-coa + Diphosphate + H+ | cytosol | - | Cre12.g507400.t1.2 or Cre13.g566650.t1.2 or Cre13.g566650.t2.1 or Cre03.g182050.t1.2 or Cre03.g211745.t1.1 or Cre13.g586000.t1.2 or Cre12.g500715.t1.2 | -
Palmitate:CoA ligase (AMP-forming) | ATP + Hexadecanoate (n-C16:0) + CoA → AMP + Palmitoyl-CoA (n-C16:0CoA) + Diphosphate | cytosol | 6.2.1.3 | Cre12.g507400.t1.2 or Cre13.g566650.t1.2 or Cre13.g566650.t2.1 or Cre03.g182050.t1.2 or Cre03.g211745.t1.1 or Cre13.g586000.t1.2 or Cre12.g500715.t1.2 | -
Linoleic acid:CoA ligase (AMP-forming) | ATP + linoleic acid (all cis C18:2) n-6 + CoA → AMP + linoleic coenzyme A + Diphosphate | cytosol | - | Cre12.g507400.t1.2 or Cre13.g566650.t1.2 or Cre13.g566650.t2.1 or Cre03.g182050.t1.2 or Cre03.g211745.t1.1 or Cre13.g586000.t1.2 or Cre12.g500715.t1.2 | -
alpha-Linolenic acid:CoA ligase (AMP-forming) | ATP + alpha-Linolenic acid, C18:3, n-3 + CoA → AMP + alpha-Linolenoyl-CoA + Diphosphate | cytosol | - | Cre12.g507400.t1.2 or Cre13.g566650.t1.2 or Cre13.g566650.t2.1 or Cre03.g182050.t1.2 or Cre03.g211745.t1.1 or Cre13.g586000.t1.2 or Cre12.g500715.t1.2 | -
gamma-Linolenic acid:CoA ligase (AMP-forming) | ATP + gamma-linolenic acid + CoA → AMP + gamma-linolenoyl-CoA + Diphosphate | cytosol | - | Cre12.g507400.t1.2 or Cre13.g566650.t1.2 or Cre13.g566650.t2.1 or Cre03.g182050.t1.2 or Cre03.g211745.t1.1 or Cre13.g586000.t1.2 or Cre12.g500715.t1.2 | -
Pinolenic acid:CoA ligase (AMP-forming) | ATP + pinolenic acid (18:3(5Z,9Z,12Z)) + CoA → AMP + pinolenyl-coa + Diphosphate | cytosol | - | Cre12.g507400.t1.2 or Cre13.g566650.t1.2 or Cre13.g566650.t2.1 or Cre03.g182050.t1.2 or Cre03.g211745.t1.1 or Cre13.g586000.t1.2 or Cre12.g500715.t1.2 | -
cytochrome P-450 reductase, chloroplast | Oxidized flavoprotein (cytochrome P-450) + NADPH + H+ ⇌ Reduced flavoprotein (cytochrome P-450) + NADP+ | chloroplast | 1.6.2.4 | Cre01.g039350.t1.2 | -
fatty acid omega-hydroxylase (12:0) | Dodecanoate (n-C12:0) + Reduced flavoprotein (cytochrome P-450) + O2 → Oxidized flavoprotein (cytochrome P-450) + omega hydroxy dodecanoate (n-C12:0) + H2O | chloroplast | - | Cre03.g153900.t1.2 and (Cre04.g217945.t1.1 or Cre04.g217945.t2.1 or Cre04.g217945.t3.1) | -
fatty acid omega-hydroxylase (14:0) | tetradecanoate (n-C14:0) + Reduced flavoprotein (cytochrome P-450) + O2 → Oxidized flavoprotein (cytochrome P-450) + omega hydroxy tetradecanoate (n-C14:0) + H2O | chloroplast | - | Cre03.g153900.t1.2 and (Cre04.g217945.t1.1 or Cre04.g217945.t2.1 or Cre04.g217945.t3.1) | -
fatty acid omega-hydroxylase (16:0) | Hexadecanoate (n-C16:0) + Reduced flavoprotein (cytochrome P-450) + O2 → Oxidized flavoprotein (cytochrome P-450) + omega hydroxy hexadecanoate (n-C16:0) + H2O | chloroplast | - | Cre03.g153900.t1.2 and (Cre04.g217945.t1.1 or Cre04.g217945.t2.1 or Cre04.g217945.t3.1) | -
fatty acid omega-hydroxylase (18:1(9Z)) | octadecenoate (18:1(9Z)) + Reduced flavoprotein (cytochrome P-450) + O2 → Oxidized flavoprotein (cytochrome P-450) + omega hydroxy octadecenoate (18:1(9Z)) + H2O | chloroplast | - | Cre03.g153900.t1.2 and (Cre04.g217945.t1.1 or Cre04.g217945.t2.1 or Cre04.g217945.t3.1) | -
fatty acid omega-hydroxylase (18:2(9Z,12Z)) | linoleic acid (all cis C18:2) n-6 + Reduced flavoprotein (cytochrome P-450) + O2 → Oxidized flavoprotein (cytochrome P-450) + omega hydroxy linoleate (18:2(9Z,12Z)) + H2O | chloroplast | - | Cre03.g153900.t1.2 and (Cre04.g217945.t1.1 or Cre04.g217945.t2.1 or Cre04.g217945.t3.1) | -

Genes: Cre02.g146050.t1.2, Cre17.g723650.t1.2, Cre01.g039350.t1.2, Cre06.g308100.t1.2, Cre16.g695050.t1.2, Cre13.g577100.t1.2, Cre06.g299800.t1.2, Cre16.g687350.t1.2, Cre16.g689050.t1.1, Cre16.g695100.t1.1, Cre05.g232002.t1.1, Cre05.g232002.t2.1, Cre11.g467350.t1.2, Cre16.g675850.t1.2, Cre12.g507400.t1.2, Cre13.g566650.t1.2, Cre13.g566650.t2.1, Cre03.g182050.t1.2, Cre03.g211745.t1.1, Cre13.g586000.t1.2, Cre12.g500715.t1.2, Cre03.g153900.t1.2, Cre04.g217945.t1.1, Cre04.g217945.t2.1, Cre04.g217945.t3.1